Organism: Pseudomonas aeruginosa (strain ATCC 15692 / PAO1 / 1C / PRS 101 / LMG 12228)
Category: Metabolic
Propagated by homology from PW248225

Description
Pyocyanin biosynthesis involves a sequence of enzymatic activities that occur within the bacterial cell. The precursor molecule for pyocyanin production, chorismate, is produced from major metabolic pathways within the bacterial cell, such as phenylalanine, tyrosine, and tryptophan biosynthesis. These precursors are enzymatically transformed to pyocyanin by a sequence of processes facilitated by particular enzymes, including phenazine biosynthesis proteins (PhzE,D, and F). These enzymes promote the condensation, cyclization, and oxidation events essential for the synthesis of pyocyanin, which plays an important role in the virulence and pathogenicity.

Pathway: Pyocyanine biosynthesis to be deleted (PW294291)